Path2Models BMID000000140706: Folate biosynthesis
Organism: Uncultured methanogenic archaeon RC-I
11 reactions and 11 genes.
The model assigns no subsystems; reactions are grouped by the KEGG pathway of their KEGG reaction, so a group may be only a fragment of its pathway. Arrows are two-way because the pipeline did not curate directions.

1. GTP 8,9-lyase (cyclic pyranopterin monophosphate-forming), EC 4.1.99.18
   H2O + GTP ⇌ diphosphate(3-) + cyclic pyranopterin monophosphate hydrate  (intracellular)
   Genes: moaA [RCIX1842] or moaC [RCIX2358]

2. R09395
   cyclic pyranopterin monophosphate hydrate + 2 a sulfur acceptor ⇌ Molybdopterin  (intracellular)
   Genes: RCI_RS07155 [RCIX1567] or RCI_RS03880 [RCIX2408]

3. 2-amino-4-hydroxy-6-hydroxymethyl-7,8-dihydropteridine-diphosphate:4-aminobenzoate 2-amino-4-hydroxydihydropteridine-6-methenyltransferase, EC 2.5.1.15
   2-Amino-4-hydroxy-6-hydroxymethyl-7,8-dihydropteridine diphosphate + 4-aminobenzoate ⇌ diphosphate(3-) + 7,8-dihydropteroate  (intracellular)
   Genes: MetaCyc_GH5P_1344_MONOMER

4. 7-carboxy-7-carbaguanine:ammonia ligase (ADP-forming), EC 6.3.4.20
   H(+) + H2O + 7-cyano-7-deazaguanine + ADP + phosphate ⇌ NH4(+) + ATP + 7-carboxy-7-deazaguanine  (intracellular)
   Genes: queC [RCIX36]

5. R04621, EC 3.6.1.-
   phosphate + 7,8-dihydroneopterin ⇌ 7,8-dihydroneopterin 3'-phosphate(2-) + H2O  (intracellular)

6. chorismate:L-glutamine aminotransferase, EC 2.6.1.85
   chorismate(2-) + L-glutamine zwitterion ⇌ 4-amino-4-deoxychorismate(1-) + L-glutamate  (intracellular)
   Genes: MetaCyc_MONOMERH5P_184 or MetaCyc_GH5P_577_MONOMER

7. 4-amino-4-deoxychorismate pyruvate-lyase, EC 4.1.3.38
   H(+) + pyruvate + 4-aminobenzoate ⇌ 4-amino-4-deoxychorismate(1-)  (intracellular)
   Genes: MetaCyc_GH5P_2060_MONOMER

8. ATP:2-amino-4-hydroxy-6-hydroxymethyl-7,8-dihydropteridine 6'-pyrophosphotransferase, EC 2.7.6.3
   H(+) + 2-Amino-4-hydroxy-6-hydroxymethyl-7,8-dihydropteridine diphosphate + AMP ⇌ ATP + 2-amino-6-(hydroxymethyl)-7,8-dihydropteridin-4-ol  (intracellular)

9. 2-amino-4-hydroxy-6-(D-erythro-1,2,3-trihydroxypropyl)-7,8-dihydropteridine glycolaldehyde-lyase, EC 4.1.2.25
   7,8-dihydroneopterin ⇌ glycolaldehyde + 2-amino-6-(hydroxymethyl)-7,8-dihydropteridin-4-ol  (intracellular)

10. 2-amino-4-hydroxy-6-(erythro-1,2,3-trihydroxypropyl) dihydropteridine triphosphate lyase, EC 4.2.3.12
   H(+) + triphosphate(4-) + 6-pyruvoyl-5,6,7,8-tetrahydropterin ⇌ H(+) + 7,8-dihydroneopterin 3'-triphosphate(4-)  (intracellular)
   Genes: RCI_RS13160 [RCIX32] or MetaCyc_MONOMERH5P_69

11. 7,8-dihydroneopterin 3'-triphosphate acetaldehyde-lyase (6-carboxy-5,6,7,8-tetrahydropterin and triphosphate-forming), EC 4.1.2.50
   H(+) + H2O + 7,8-dihydroneopterin 3'-triphosphate(4-) ⇌ 2 H(+) + 6-carboxy-5,6,7,8-tetrahydropterin + triphosphate(4-) + acetaldehyde  (intracellular)
   Genes: RCI_RS13160 [RCIX32]